One subsystem of C_comes_ATCC27758 (cumbof/muODE), a genome-scale metabolic model of an organism or community that the file does not name: 23 reactions and 5 genes.

1. Ethanol:NAD+ oxidoreductase, EC 1.1.1.1
   NAD + Ethanol <=> H+ + NADH + Acetaldehyde  (cytosol)
   Genes: NZ_DS499513_1_26 or NZ_DS499526_1_25 or NZ_DS499541_1_49 or NZ_DS499546_1_15

2. Acetaldehyde:NAD+ oxidoreductase, EC 1.2.1.3
   H2O + NAD + Acetaldehyde => 2 H+ + NADH + Acetate  (cytosol)
   Genes: NZ_DS499526_1_25

3. 3-aminopropanal:NAD+ oxidoreductase, EC 1.2.1.3
   2 H+ + NADH + beta-Alanine <=> H2O + NAD + 3-Aminopropanal  (cytosol)
   Genes: NZ_DS499526_1_25

4. Glycerol:NAD+ oxidoreductase, EC 1.1.1.1
   NAD + Glycerol <=> H+ + NADH + D-Glyceraldehyde  (cytosol)
   Genes: NZ_DS499513_1_26 or NZ_DS499526_1_25 or NZ_DS499541_1_49 or NZ_DS499543_1_66 or NZ_DS499546_1_15

5. Retinol:NAD+ oxidoreductase, EC 1.1.1.1
   NAD + Retinol <=> H+ + NADH + Retinal  (cytosol)
   Genes: NZ_DS499513_1_26 or NZ_DS499526_1_25 or NZ_DS499541_1_49 or NZ_DS499546_1_15

6. (R)-Mevalonate:NAD+ oxidoreductase, EC 1.1.1.1
   NADH + Mevaldate => NAD + Mevalonic acid  (cytosol)
   Genes: NZ_DS499513_1_26 or NZ_DS499526_1_25 or NZ_DS499541_1_49 or NZ_DS499546_1_15

7. Propane-1,3-diol:NAD+ 1-oxidoreductase, EC 1.1.1.1
   H+ + NADH + Propanal <=> NAD + Optal  (cytosol)
   Genes: NZ_DS499513_1_26 or NZ_DS499526_1_25 or NZ_DS499541_1_49 or NZ_DS499546_1_15

8. Phenylethylalcohol:NAD+ oxidoreductase, EC 1.1.1.1
   NAD + 2-phenylethanol <=> H+ + NADH + alpha-Tolualdehyde  (cytosol)
   Genes: NZ_DS499513_1_26 or NZ_DS499526_1_25 or NZ_DS499541_1_49 or NZ_DS499546_1_15

9. 3,4-Dihydroxyphenylacetaldehyde:NAD+ oxidoreductase, EC 1.2.1.3
   H2O + NAD + Protocatechuatealdehyde <=> 2 H+ + NADH + Homoprotocatechuate  (cytosol)
   Genes: NZ_DS499526_1_25

10. 4-Hydroxyphenylethanol:NAD+ oxidoreductase, EC 1.1.1.1
   NAD + Tyrosol <=> H+ + NADH + 4-Hydroxyphenylacetaldehyde  (cytosol)
   Genes: NZ_DS499513_1_26 or NZ_DS499526_1_25 or NZ_DS499541_1_49 or NZ_DS499546_1_15

11. rxn03282, EC 1.1.1.1
   NAD + 5beta-Cholestane-3alpha,7alpha,26-triol <=> H+ + NADH + 3alpha,7alpha-Dihydroxy-5beta-cholestan-26-al  (cytosol)
   Genes: NZ_DS499513_1_26 or NZ_DS499526_1_25 or NZ_DS499541_1_49 or NZ_DS499546_1_15

12. 3,4-Dihydroxyphenylethyleneglycol:NAD+ oxidoreductase, EC 1.1.1.1
   NAD + 3,4-Dihydroxyphenylethyleneglycol <=> H+ + NADH + 3,4-Dihydroxymandelaldehyde  (cytosol)
   Genes: NZ_DS499513_1_26 or NZ_DS499526_1_25 or NZ_DS499541_1_49 or NZ_DS499546_1_15

13. 3,4-Dihydroxymandelaldehyde:NAD+ oxidoreductase, EC 1.2.1.3
   H2O + NAD + 3,4-Dihydroxymandelaldehyde <=> 2 H+ + NADH + Dihydroxymandelic acid  (cytosol)
   Genes: NZ_DS499526_1_25

14. 3-Methoxy-4-hydroxyphenylglycolaldehyde:NAD+ oxidoreductase, EC 1.2.1.3
   H2O + NAD + 3-Methoxy-4-hydroxyphenylglycolaldehyde <=> 2 H+ + NADH + Vanillylmandelic acid  (cytosol)
   Genes: NZ_DS499526_1_25

15. 3-Methylbutanol:NAD(P) oxidoreductase, EC 1.1.1.1
   NAD + Isoamyl alcohol <=> H+ + NADH + 3-Methylbutanal  (cytosol)
   Genes: NZ_DS499513_1_26 or NZ_DS499526_1_25 or NZ_DS499541_1_49 or NZ_DS499546_1_15

16. 1-hydroxymethylnaphthalene:NAD+ oxidoreductase, EC 1.1.1.1
   NAD + 1-Naphthalenemethanol <=> H+ + NADH + 1-Naphthaldehyde  (cytosol)
   Genes: NZ_DS499513_1_26 or NZ_DS499526_1_25 or NZ_DS499541_1_49 or NZ_DS499546_1_15

17. (2-naphthyl)methanol:NAD+ oxidoreductase, EC 1.1.1.1
   NAD + (2-Naphthyl)methanol <=> H+ + NADH + 2-Naphthaldehyde  (cytosol)
   Genes: NZ_DS499513_1_26 or NZ_DS499526_1_25 or NZ_DS499541_1_49 or NZ_DS499546_1_15

18. Trichloroethanol:NAD+ oxidoreductase, EC 1.1.1.1
   H+ + NADH + Chloral hydrate => H2O + NAD + Trichloroethanol  (cytosol)
   Genes: NZ_DS499513_1_26 or NZ_DS499526_1_25 or NZ_DS499541_1_49 or NZ_DS499546_1_15

19. alcophosphamide:NAD+ oxidoreductase, EC 1.1.1.1
   H+ + NADH + Aldophosphamide <=> NAD + Alcophosphamide  (cytosol)
   Genes: NZ_DS499513_1_26 or NZ_DS499526_1_25 or NZ_DS499541_1_49 or NZ_DS499546_1_15

20. 2-phenyl-1,3-propanediol monocarbamate:NAD+ oxidoreductase, EC 1.1.1.1
   NAD + 2-Phenyl-1,3-propanediol monocarbamate <=> H+ + NADH + 3-Carbamoyl-2-phenylpropionaldehyde  (cytosol)
   Genes: NZ_DS499513_1_26 or NZ_DS499526_1_25 or NZ_DS499541_1_49 or NZ_DS499546_1_15

21. 4-hydroxy-5-phenyltetrahydro-1,3-oxazin-2-one:NAD+ oxidoreductase, EC 1.1.1.1
   NAD + 4-Hydroxy-5-phenyltetrahydro-1,3-oxazin-2-one <=> H+ + NADH + 5-Phenyl-1,3-oxazinane-2,4-dione  (cytosol)
   Genes: NZ_DS499513_1_26 or NZ_DS499526_1_25 or NZ_DS499541_1_49 or NZ_DS499546_1_15

22. trans-3-Chloro-2-propene-1-ol:NAD+ oxidoreductase, EC 1.1.1.1
   NAD + trans-3-Chloro-2-propene-1-ol <=> H+ + NADH + 3-Chloroallyl aldehyde  (cytosol)
   Genes: NZ_DS499513_1_26 or NZ_DS499526_1_25 or NZ_DS499541_1_49 or NZ_DS499546_1_15

23. cis-3-Chloro-2-propene-1-ol:NAD+ oxidoreductase, EC 1.1.1.1
   NAD + cis-3-Chloro-2-propene-1-ol <=> H+ + NADH + cis-3-Chloroallyl aldehyde  (cytosol)
   Genes: NZ_DS499513_1_26 or NZ_DS499526_1_25 or NZ_DS499541_1_49 or NZ_DS499546_1_15

Genes: NZ_DS499526_1_25, NZ_DS499513_1_26, NZ_DS499541_1_49, NZ_DS499546_1_15, NZ_DS499543_1_66

Subsystem: L-tryptophan degradation V (side chain pathway)